1950623.0 (lanl/friendlyNets): ubiquinol-8 biosynthesis (eukaryotic)
Organism: Bacteroidales bacterium UBA5342
3 reactions.
The model file names no subsystems; reactions are grouped by the subsystem or pathway that their identifiers have in BiGG, VMH, KEGG or MetaCyc, so a group may be only a fragment of its pathway.

reaction | equation | compartment | EC | gene rule | PMID
rxn25474_c0: RXN-9277 | NADPH + O2 + H+ + 3-Octaprenyl-4-hydroxybenzoate → 3,4-dihydroxy-5-all-trans-octaprenylbenzoate + H2O + NADP | cytosol | 1.14.13.- | - | -
rxn22114_c0: 3-octaprenyl-4,5-dihydroxybenzoate methyltransferase | S-Adenosyl-L-methionine + 3,4-dihydroxy-5-all-trans-octaprenylbenzoate → S-Adenosyl-homocysteine + H+ + 3-(3,7,11,15,19,23-octamethyltetracosa-2,6,10,14,18,22-hexaenyl) -4-hydroxy-5-methoxy-benzoic acid | cytosol | 2.1.1.114 | - | -
rxn25479_c0: RXN-9283 | 3-(3,7,11,15,19,23-octamethyltetracosa-2,6,10,14,18,22-hexaenyl) -4-hydroxy-5-methoxy-benzoic acid + H+ → CO2 + 2-Octaprenyl-6-methoxyphenol | cytosol | 4.1.1.- | - | -